dTDP-L-daunosamine biosynthesis in Phycisphaera mikurensis
Subsystem of Phycisphaera-mikurensis (paromita98/RECONSTRUCTION-OF-GENOME-SCALE-METABOLIC-MODEL), a genome-scale metabolic model of Phycisphaera mikurensis. It holds 3 reactions and 2 genes.

- Glucose-1-phosphate + TTP <=> PPi + dTDPglucose in the cytosol. dTTP:alpha-D-glucose-1-phosphate thymidylyltransferase (EC 2.7.7.24), encoded by NC_017080_1_479904_480758. KEGG R02328; MetaNetX MNXR99846.
- dTDPglucose => H2O + dTDP-4-oxo-6-deoxy-D-glucose in the cytosol. dTDPglucose 4,6-hydro-lyase (EC 4.2.1.46), encoded by NC_017080_1_462757_463713. KEGG R06513; MetaNetX MNXR104761.
- dTDP-4-oxo-6-deoxy-D-glucose <=> dTDP-4-oxo-L-rhamnose in the cytosol. dTDP-4-dehydro-6-deoxy-D-glucose 3,5-epimerase (EC 5.1.3.13), no gene assigned. KEGG R06514; MetaNetX MNXR104759.

Genes: NC_017080_1_479904_480758, NC_017080_1_462757_463713